One subsystem of Carnobacterium_maltaromaticum_S44_bc39__testmultiplegenomes.RAST.fbamodel (TheMEMOLab/SalmonMicrobialGenomeAtlas_SMGA), a genome-scale metabolic model of Carnobacterium maltaromaticum: 7 reactions and 11 genes.
The model file names no subsystems; reactions are grouped by the subsystem or pathway that their identifiers have in BiGG, VMH, KEGG or MetaCyc, so a group may be only a fragment of its pathway.

1. Pyruvate:carbon-dioxide ligase (ADP-forming), EC 6.4.1.1
   ATP + Pyruvate + H2CO3 <=> ADP + Phosphate + Oxaloacetate + H+  (cytosol_0)
   Genes: Carnobacterium_maltaromaticum_S44_bc39__testmultiplegenomes.RAST.CDS.1629 or Carnobacterium_maltaromaticum_S44_bc39__testmultiplegenomes.RAST.CDS.3367 or Carnobacterium_maltaromaticum_S44_bc39__testmultiplegenomes.RAST.CDS.3368

2. acetyl CoA oxaloacetate C acetyltransferase thioester hydrolysing, EC 2.3.3.1, 2.3.3.16, 2.3.3.3
   H2O + Acetyl-CoA + Oxaloacetate => CoA + H+ + Citrate  (cytosol_0)
   Genes: Carnobacterium_maltaromaticum_S44_bc39__testmultiplegenomes.RAST.CDS.1622 or Carnobacterium_maltaromaticum_S44_bc39__testmultiplegenomes.RAST.CDS.1993

3. citrate hydro lyase cis aconitate forming, EC 4.2.1.3, 4.2.1.4
   Citrate <=> H2O + cis-Aconitate  (cytosol_0)
   Genes: Carnobacterium_maltaromaticum_S44_bc39__testmultiplegenomes.RAST.CDS.1621 or Carnobacterium_maltaromaticum_S44_bc39__testmultiplegenomes.RAST.CDS.1619 or Carnobacterium_maltaromaticum_S44_bc39__testmultiplegenomes.RAST.CDS.1620 or Carnobacterium_maltaromaticum_S44_bc39__testmultiplegenomes.RAST.CDS.1618

4. isocitrate hydro lyase cis aconitate forming, EC 4.2.1.3
   Isocitrate <=> H2O + cis-Aconitate  (cytosol_0)
   Genes: Carnobacterium_maltaromaticum_S44_bc39__testmultiplegenomes.RAST.CDS.1618 or Carnobacterium_maltaromaticum_S44_bc39__testmultiplegenomes.RAST.CDS.1619 or Carnobacterium_maltaromaticum_S44_bc39__testmultiplegenomes.RAST.CDS.1620 or Carnobacterium_maltaromaticum_S44_bc39__testmultiplegenomes.RAST.CDS.1621

5. S malate hydro lyase fumarate forming, EC 4.2.1.2
   L-Malate <=> H2O + Fumarate  (cytosol_0)
   Genes: Carnobacterium_maltaromaticum_S44_bc39__testmultiplegenomes.RAST.CDS.1275

6. Isocitrate:NADP+ oxidoreductase (decarboxylating), EC 1.1.1.42
   NADP + Isocitrate <=> NADPH + H+ + Oxalosuccinate  (cytosol_0)
   Genes: Carnobacterium_maltaromaticum_S44_bc39__testmultiplegenomes.RAST.CDS.1623

7. oxalosuccinate carboxy lyase 2 oxoglutarate forming, EC 1.1.1.42, 4.1.1.-
   H+ + Oxalosuccinate => CO2 + 2-Oxoglutarate  (cytosol_0)
   Genes: Carnobacterium_maltaromaticum_S44_bc39__testmultiplegenomes.RAST.CDS.1623

Subsystem: Citrate cycle (TCA cycle)